# Biosynthesis of nucleotide sugars - Latilactobacillus curvatus
KEGG pathway lcv01250
Organism: Latilactobacillus curvatus (Prokaryotes > Bacteria > Bacilli > Latilactobacillus)
Projected from a reference pathway through KEGG orthologs, so not all of it need apply to this organism.
Class: Pathway map

[UDP-MurNAc biosynthesis, Fru-6P => UDP-MurNAc (module M00995, complete in this genome)]
1. D-Fructose 6-phosphate => D-Glucosamine 6-phosphate. L-Glutamine + D-Fructose 6-phosphate <=> L-Glutamate + D-Glucosamine 6-phosphate (R00768, EC 2.6.1.16). Catalysed by glutamine---fructose-6-phosphate transaminase (isomerizing): FBA2_06855.
2. D-Glucosamine 6-phosphate => alpha-D-Glucosamine 1-phosphate. alpha-D-Glucosamine 1-phosphate <=> D-Glucosamine 6-phosphate (R02060, EC 5.4.2.10). Catalysed by phosphoglucosamine mutase: FBA2_06865.
3. alpha-D-Glucosamine 1-phosphate => N-Acetyl-alpha-D-glucosamine 1-phosphate. Acetyl-CoA + alpha-D-Glucosamine 1-phosphate <=> CoA + N-Acetyl-alpha-D-glucosamine 1-phosphate (R05332, EC 2.3.1.157). Catalysed by bifunctional UDP-N-acetylglucosamine pyrophosphorylase / glucosamine-1-phosphate N-acetyltransferase: FBA2_08290.
4. N-Acetyl-alpha-D-glucosamine 1-phosphate => UDP-N-acetyl-alpha-D-glucosamine. UTP + N-Acetyl-alpha-D-glucosamine 1-phosphate <=> Diphosphate + UDP-N-acetyl-alpha-D-glucosamine (R00416, EC 2.7.7.23). Catalysed by bifunctional UDP-N-acetylglucosamine pyrophosphorylase / glucosamine-1-phosphate N-acetyltransferase: FBA2_08290.
5. UDP-N-acetyl-alpha-D-glucosamine => UDP-N-acetyl-3-(1-carboxyvinyl)-D-glucosamine. Phosphoenolpyruvate + UDP-N-acetyl-alpha-D-glucosamine <=> UDP-N-acetyl-3-(1-carboxyvinyl)-D-glucosamine + Orthophosphate (R00660, EC 2.5.1.7). Catalysed by UDP-N-acetylglucosamine 1-carboxyvinyltransferase: FBA2_05730, FBA2_08225.
6. UDP-N-acetyl-3-(1-carboxyvinyl)-D-glucosamine => UDP-N-acetylmuramate. UDP-N-acetylmuramate + NAD+ <=> UDP-N-acetyl-3-(1-carboxyvinyl)-D-glucosamine + NADH + H+ (R03191, EC 1.3.1.98). Catalysed by UDP-N-acetylmuramate dehydrogenase: FBA2_06770. Alternatively: UDP-N-acetylmuramate + NADP+ <=> UDP-N-acetyl-3-(1-carboxyvinyl)-D-glucosamine + NADPH + H+ (R03192, EC 1.3.1.98). Catalysed by UDP-N-acetylmuramate dehydrogenase: FBA2_06770.

[dTDP-L-Rha biosynthesis, Glc-1P => dTDP-L-Rha (module M00793, complete in this genome)]
1. D-Glucose 1-phosphate => dTDP-glucose. dTTP + D-Glucose 1-phosphate <=> Diphosphate + dTDP-glucose (R02328, EC 2.7.7.24). Catalysed by glucose-1-phosphate thymidylyltransferase: FBA2_07950.
2. dTDP-glucose => dTDP-4-oxo-6-deoxy-D-glucose. dTDP-glucose <=> dTDP-4-oxo-6-deoxy-D-glucose + H2O (R06513, EC 4.2.1.46). Catalysed by dTDP-glucose 4,6-dehydratase: FBA2_07940, FBA2_08305.
3. dTDP-4-oxo-6-deoxy-D-glucose <=> dTDP-4-dehydro-beta-L-rhamnose (R06514, EC 5.1.3.13). Catalysed by dTDP-4-dehydrorhamnose 3,5-epimerase: FBA2_07945.
4. dTDP-4-dehydro-beta-L-rhamnose => dTDP-L-rhamnose. dTDP-L-rhamnose + NADP+ <=> dTDP-4-dehydro-beta-L-rhamnose + NADPH + H+ (R02777, EC 1.1.1.133). Catalysed by dTDP-4-dehydrorhamnose reductase: FBA2_07910.

[UDP-Glc biosynthesis, Glc => UDP-Glc (module M00549, complete in this genome)]
1. alpha-D-Glucose => alpha-D-Glucose 6-phosphate. ATP + alpha-D-Glucose <=> ADP + alpha-D-Glucose 6-phosphate (R01786, EC 2.7.1.2). Catalysed by glucokinase: FBA2_06730.
2. alpha-D-Glucose 6-phosphate => D-Glucose 1-phosphate. D-Glucose 1-phosphate <=> alpha-D-Glucose 6-phosphate (R00959, EC 5.4.2.2). Catalysed by phosphoglucomutase: FBA2_02850.
3. D-Glucose 1-phosphate => UDP-glucose. UTP + D-Glucose 1-phosphate <=> Diphosphate + UDP-glucose (R00289, EC 2.7.7.9). Catalysed by UTP--glucose-1-phosphate uridylyltransferase: FBA2_07495.

[UDP-Gal biosynthesis, Gal => UDP-Gal (module M00554, complete in this genome)]
1. alpha-D-Galactose => alpha-D-Galactose 1-phosphate. ATP + alpha-D-Galactose <=> ADP + alpha-D-Galactose 1-phosphate (R01092, EC 2.7.1.6). Catalysed by galactokinase: FBA2_03950.
2. alpha-D-Galactose 1-phosphate => UDP-alpha-D-galactose. UDP-glucose + alpha-D-Galactose 1-phosphate <=> D-Glucose 1-phosphate + UDP-alpha-D-galactose (R00955, EC 2.7.7.12). Catalysed by UDPglucose--hexose-1-phosphate uridylyltransferase: FBA2_03960.

[UDP-Galf biosynthesis, UDP-Glc => UDP-Galf (module M01004, complete in this genome)]
1. UDP-glucose <=> UDP-alpha-D-galactose (R00291, EC 5.1.3.2). Catalysed by UDP-glucose 4-epimerase: FBA2_03955, FBA2_06440, FBA2_07570.
2. UDP-alpha-D-galactose <=> UDP-alpha-D-galactofuranose (R00505, EC 5.4.99.9). Catalysed by UDP-galactopyranose mutase: FBA2_07920.

[Further reactions]
* D-Fructose 6-phosphate <=> D-Mannose 6-phosphate. D-Mannose 6-phosphate <=> D-Fructose 6-phosphate (R00772, EC 5.3.1.8). Catalysed by mannose-6-phosphate isomerase: FBA2_05830.
* alpha-D-Glucose 6-phosphate <=> D-Fructose 6-phosphate (R13199, EC 5.3.1.9). Catalysed by glucose-6-phosphate isomerase: pgi (FBA2_06015).
* UDP-L-arabinose <=> UDP-L-arabinofuranose (R09009, EC 5.4.99.9). Catalysed by UDP-galactopyranose mutase: FBA2_07920.
* D-Fructose => D-Fructose 6-phosphate. ATP + D-Fructose <=> ADP + D-Fructose 6-phosphate (R00760, EC 2.7.1.4). Catalysed by fructokinase: FBA2_01120, FBA2_02240.

[Modules complete in this genome]
* UDP-Glc biosynthesis, Glc => UDP-Glc (M00549)
* UDP-Gal biosynthesis, Gal => UDP-Gal (M00554)
* dTDP-L-Rha biosynthesis, Glc-1P => dTDP-L-Rha (M00793)
* UDP-GlcNAc biosynthesis, prokaryotes, Fru-6P => UDP-GlcNAc (M00909)
* UDP-MurNAc biosynthesis, Fru-6P => UDP-MurNAc (M00995)
* UDP-Galf biosynthesis, UDP-Glc => UDP-Galf (M01004)
